Cardiolipin Biosynthesis CL(i-13:0/i-20:0/i-18:0/i-22:0) (SMP0059745, PW060689)

Organism: Homo sapiens
Category: Disease

Description:
Cardiolipin (CL) is an important component of the inner mitochondrial membrane where it constitutes about 20% of the total lipid composition. It is essential for the optimal function of numerous enzymes that are involved in mitochondrial energy metabolism. (Wikipedia) Cardiolipin biosynthesis occurs mainly in the mitochondria, but there also exists an alternative synthesis route for CDP-diacylglycerol that takes place in the endoplasmic reticulum. This second route may supplement this pathway. All membrane-localized enzymes are coloured dark green in the image. First, dihydroxyacetone phosphate (or glycerone phosphate) from glycolysis is used by the cytosolic enzyme glycerol-3-phosphate dehydrogenase [NAD(+)] to synthesize sn-glycerol 3-phosphate. Second, the mitochondrial outer membrane enzyme glycerol-3-phosphate acyltransferase esterifies an acyl-group to the sn-1 position of sn-glycerol 3-phosphate to form 1-acyl-sn-glycerol 3-phosphate (lysophosphatidic acid or LPA). Third, the enzyme 1-acyl-sn-glycerol-3-phosphate acyltransferase converts LPA into phosphatidic acid (PA or 1,2-diacyl-sn-glycerol 3-phosphate) by esterifying an acyl-group to the sn-2 position of the glycerol backbone. PA is then transferred to the inner mitochondrial membrane to continue cardiolipin synthesis. Fourth, magnesium-dependent phosphatidate cytidylyltransferase catalyzes the conversion of PA into CDP-diacylglycerol. Fifth, CDP-diacylglycerol--glycerol-3-phosphate 3-phosphatidyltransferase synthesizes phosphatidylglycerophosphate (PGP). Sixth, phosphatidylglycerophosphatase and protein-tyrosine phosphatase dephosphorylates PGP to form phosphatidylglycerol (PG). Last, cardiolipin synthase catalyzes the synthesis of cardiolipin by transferring a phosphatidyl group from a second CDP-diacylglycerol to PG. It requires a divalent metal cation cofactor. Newly synthesized cardiolipins undergo remodeling, a process carried out by the enzyme tafazzin. A mutated tafazzin gene disrupts this post-synthetic remodeling and causes Barth syndrome (BTHS), an X-linked human disease (PMID: 16973164). BTHS patients seem to lack acyl specificity and consequently, many potential cardiolipin species can exist (PMID: 16226238).

Proteins:
Phosphatidate cytidylyltransferase 2 (CDS2, O95674); Cardiolipin synthase (CRLS1, Q9UJA2); CDP-diacylglycerol--glycerol-3-phosphate 3-phosphatidyltransferase, mitochondrial (PGS1, Q32NB8); Glycerol-3-phosphate acyltransferase 1, mitochondrial (GPAM, Q9HCL2); Glycerol-3-phosphate dehydrogenase [NAD(+)], cytoplasmic (GPD1, P21695); Phosphatidylglycerophosphatase and protein-tyrosine phosphatase 1 (PTPMT1, Q8WUK0); 1-acyl-sn-glycerol-3-phosphate acyltransferase epsilon (AGPAT5, Q9NUQ2)

Metabolites:
CDP-DG(i-13:0/i-20:0); CDP-DG(i-18:0/i-22:0); CL(i-13:0/i-20:0/i-18:0/i-22:0); Coenzyme A; Cytidine monophosphate; Cytidine triphosphate; Dihydroxyacetone phosphate; Glycerol 3-phosphate; Hydrogen Ion; Isoeicosanoyl-CoA; Isotridecanoyl-CoA; LPA(i-13:0/0:0); NAD; NADH; PA(i-13:0/i-20:0); PG(i-13:0/i-20:0); PGP(i-13:0/i-20:0); Phosphate; Pyrophosphate; Water

Reactions and transport:
1. NADH + Dihydroxyacetone phosphate + Hydrogen Ion => NAD + Glycerol 3-phosphate; catalyst: Glycerol-3-phosphate dehydrogenase [NAD(+)], cytoplasmic (GPD1)
2. Isotridecanoyl-CoA + Glycerol 3-phosphate => Coenzyme A + LPA(i-13:0/0:0); catalyst: Glycerol-3-phosphate acyltransferase 1, mitochondrial (GPAM)
3. LPA(i-13:0/0:0) + Isoeicosanoyl-CoA => Coenzyme A + PA(i-13:0/i-20:0); catalyst: 1-acyl-sn-glycerol-3-phosphate acyltransferase epsilon (AGPAT5)
4. Cytidine triphosphate + PA(i-13:0/i-20:0) => CDP-DG(i-13:0/i-20:0) + Pyrophosphate; catalyst: Phosphatidate cytidylyltransferase 2 (CDS2); EC 2.7.7.41
5. CDP-DG(i-13:0/i-20:0) + Glycerol 3-phosphate => Cytidine monophosphate + PGP(i-13:0/i-20:0); catalyst: CDP-diacylglycerol--glycerol-3-phosphate 3-phosphatidyltransferase, mitochondrial (PGS1); EC 2.7.8.5
6. Water + PGP(i-13:0/i-20:0) => PG(i-13:0/i-20:0) + Phosphate; catalyst: Phosphatidylglycerophosphatase and protein-tyrosine phosphatase 1 (PTPMT1)
7. PG(i-13:0/i-20:0) + CDP-DG(i-18:0/i-22:0) => Cytidine monophosphate + CL(i-13:0/i-20:0/i-18:0/i-22:0); catalyst: Cardiolipin synthase (CRLS1)

Linked pathways:
Glycolysis via Dihydroxyacetone phosphate

References:
PMID 16678169, PMID 21173190, PMID 22409430, PMID 18238778, PMID 16460752, PMID 24549054, PMID 7772607, PMID 14702039, PMID 17974005